Metabolic pathways - Haemophilus influenzae R2866 (nontypeable) (part 2 of 5)
KEGG pathway hiz01100
Organism: Haemophilus influenzae R2866 (nontypeable) (Prokaryotes > Bacteria > other Gammaproteobacteria > Haemophilus)
The steps and any description are KEGG's general ones. This genome's genes are matched to them by orthology.

[Methionine biosynthesis, aspartate => homoserine => methionine (module M00017, complete in this genome)]
4. L-Homoserine <=> O-Succinyl-L-homoserine. Succinyl-CoA + L-Homoserine <=> CoA + O-Succinyl-L-homoserine (R01777, EC 2.3.1.46). Catalysed by homoserine O-acetyltransferase/O-succinyltransferase: met2 (R2866_0850).
5. O-Succinyl-L-homoserine <=> L-Cystathionine. O-Succinyl-L-homoserine + L-Cysteine <=> L-Cystathionine + Succinate (R03260, EC 2.5.1.48). Catalysed by cystathionine gamma-synthase: metB (R2866_0617).
6. From the product of step 3: L-Homoserine <=> O-Phospho-L-homoserine. ATP + L-Homoserine <=> ADP + O-Phospho-L-homoserine (R01771, EC 2.7.1.39). Catalysed by homoserine kinase: thrB (R2866_0513).
7. O-Phospho-L-homoserine <=> L-Cystathionine. Reaction R13363. No gene is listed for this step.
8. L-Cystathionine <=> L-Homocysteine. L-Cystathionine + H2O <=> L-Homocysteine + Ammonia + Pyruvate (R01286, EC 4.4.1.13). Catalysed by cysteine-S-conjugate beta-lyase: metC (R2866_0469); cysteine-S-conjugate beta-lyase: patB (R2866_1292).
9. L-Homocysteine <=> L-Methionine. 5-Methyltetrahydropteroyltri-L-glutamate + L-Homocysteine <=> Tetrahydropteroyltri-L-glutamate + L-Methionine (R04405, EC 2.1.1.14). Catalysed by 5-methyltetrahydropteroyltriglutamate--homocysteine methyltransferase: metE (R2866_0753).

[Deoxyribonucleotide biosynthesis, ADP/GDP/CDP/UDP => dATP/dGTP/dCTP/dUTP (module M00053, complete in this genome)]
1. ADP <=> dADP. dADP + Thioredoxin disulfide + H2O <=> Thioredoxin + ADP (R02017, EC 1.17.4.1). Catalysed by ribonucleoside-diphosphate reductase alpha chain: nrdA (R2866_0795); ribonucleoside-diphosphate reductase beta chain: nrdB (R2866_0794).
2. dADP <=> dATP. ATP + dADP <=> ADP + dATP (R01137, EC 2.7.4.6). Catalysed by nucleoside-diphosphate kinase: ndk (R2866_1506).
3. New starting compound: GDP <=> dGDP. dGDP + Thioredoxin disulfide + H2O <=> GDP + Thioredoxin (R02019, EC 1.17.4.1). Catalysed by ribonucleoside-diphosphate reductase alpha chain: nrdA; ribonucleoside-diphosphate reductase beta chain: nrdB.
4. dGDP <=> dGTP. ATP + dGDP <=> ADP + dGTP (R01857, EC 2.7.4.6). Catalysed by nucleoside-diphosphate kinase: ndk.
5. New starting compound: CDP <=> dCDP. dCDP + Thioredoxin disulfide + H2O <=> Thioredoxin + CDP (R02024, EC 1.17.4.1). Catalysed by ribonucleoside-diphosphate reductase alpha chain: nrdA; ribonucleoside-diphosphate reductase beta chain: nrdB.
6. dCDP <=> dCTP. ATP + dCDP <=> ADP + dCTP (R02326, EC 2.7.4.6). Catalysed by nucleoside-diphosphate kinase: ndk.
7. New starting compound: UDP <=> dUDP. dUDP + Thioredoxin disulfide + H2O <=> Thioredoxin + UDP (R02018, EC 1.17.4.1). Catalysed by ribonucleoside-diphosphate reductase alpha chain: nrdA; ribonucleoside-diphosphate reductase beta chain: nrdB.
8. dUDP <=> dUTP. ATP + dUDP <=> ADP + dUTP (R02331, EC 2.7.4.6). Catalysed by nucleoside-diphosphate kinase: ndk.

[Gluconeogenesis, oxaloacetate => fructose-6P (module M00003, complete in this genome)]
1. Oxaloacetate <=> Phosphoenolpyruvate. ATP + Oxaloacetate <=> ADP + Phosphoenolpyruvate + CO2 (R00341, EC 4.1.1.49). Catalysed by phosphoenolpyruvate carboxykinase (ATP): pckA (R2866_1584).
2. Phosphoenolpyruvate <=> 2-Phospho-D-glycerate. 2-Phospho-D-glycerate <=> Phosphoenolpyruvate + H2O (R00658, EC 4.2.1.11). Catalysed by enolase 1/2/3: eno (R2866_1450).
3. 2-Phospho-D-glycerate <=> 3-Phospho-D-glycerate (R01518, EC 5.4.2.11). Catalysed by 2,3-bisphosphoglycerate-dependent phosphoglycerate mutase: gpmA (R2866_1639).
4. 3-Phospho-D-glycerate <=> 3-Phospho-D-glyceroyl phosphate. ATP + 3-Phospho-D-glycerate <=> ADP + 3-Phospho-D-glyceroyl phosphate (R01512, EC 2.7.2.3). Catalysed by phosphoglycerate kinase: pgk (R2866_0053).
5. 3-Phospho-D-glyceroyl phosphate <=> D-Glyceraldehyde 3-phosphate. D-Glyceraldehyde 3-phosphate + Orthophosphate + NAD+ <=> 3-Phospho-D-glyceroyl phosphate + NADH + H+ (R01061, EC 1.2.1.12). Catalysed by glyceraldehyde 3-phosphate dehydrogenase (phosphorylating): gapdH (R2866_0704).
6. D-Glyceraldehyde 3-phosphate <=> Glycerone phosphate (R01015, EC 5.3.1.1). Catalysed by triosephosphate isomerase (TIM): tpiA (R2866_1796).
7. Glycerone phosphate + D-Glyceraldehyde 3-phosphate <=> D-Fructose 1,6-bisphosphate. D-Fructose 1,6-bisphosphate <=> Glycerone phosphate + D-Glyceraldehyde 3-phosphate (R01068, EC 4.1.2.13). Catalysed by fructose-bisphosphate aldolase, class II: fba (R2866_0054).
8. D-Fructose 1,6-bisphosphate <=> D-Fructose 6-phosphate. D-Fructose 1,6-bisphosphate + H2O <=> D-Fructose 6-phosphate + Orthophosphate (R00762, EC 3.1.3.11). Catalysed by fructose-1,6-bisphosphatase II: glpX (R2866_1807); fructose-1,6-bisphosphatase I: fbp (R2866_1184).

[PreQ1 biosynthesis, GTP => 7-Aminomethyl-7-deazaguanine (module M00988, complete in this genome)]
1. GTP <=> Formamidopyrimidine nucleoside triphosphate. Reaction R00428 (folE), as in step 1 of module M00126.
2. Formamidopyrimidine nucleoside triphosphate <=> 2,5-Diaminopyrimidine nucleoside triphosphate. Reaction R05046 (folE), as in step 2 of module M00126.
3. 2,5-Diaminopyrimidine nucleoside triphosphate <=> 2,5-Diamino-6-(5'-triphosphoryl-3',4'-trihydroxy-2'-oxopentyl)-amino-4-oxopyrimidine. Reaction R05048 (folE), as in step 3 of module M00126.
4. 2,5-Diamino-6-(5'-triphosphoryl-3',4'-trihydroxy-2'-oxopentyl)-amino-4-oxopyrimidine <=> 7,8-Dihydroneopterin 3'-triphosphate. Reaction R04639 (folE), as in step 4 of module M00126.
5. 7,8-Dihydroneopterin 3'-triphosphate <=> 6-Carboxy-5,6,7,8-tetrahydropterin. 7,8-Dihydroneopterin 3'-triphosphate + H2O <=> 6-Carboxy-5,6,7,8-tetrahydropterin + Acetaldehyde + Triphosphate (R09959, EC 4.1.2.50). Catalysed by 6-pyruvoyltetrahydropterin/6-carboxytetrahydropterin synthase: queD (R2866_1213).
6. 6-Carboxy-5,6,7,8-tetrahydropterin <=> 7-Carboxy-7-carbaguanine. 6-Carboxy-5,6,7,8-tetrahydropterin <=> 7-Carboxy-7-carbaguanine + Ammonia (R10002, EC 4.3.99.3). Catalysed by 7-carboxy-7-deazaguanine synthase: queE (R2866_1214).
7. 7-Carboxy-7-carbaguanine <=> 7-Cyano-7-carbaguanine. 2 ATP + Ammonia + 7-Carboxy-7-carbaguanine <=> 2 AMP + 2 Diphosphate + 7-Cyano-7-carbaguanine (R09978, EC 6.3.4.20). Catalysed by 7-cyano-7-deazaguanine synthase: queC (R2866_1212).
8. 7-Cyano-7-carbaguanine <=> 7-Aminomethyl-7-carbaguanine. 7-Aminomethyl-7-carbaguanine + 2 NADP+ <=> 7-Cyano-7-carbaguanine + 2 NADPH + 2 H+ (R07605, EC 1.7.1.13). Catalysed by 7-cyano-7-deazaguanine reductase: queF (R2866_0874).

[Shikimate pathway, phosphoenolpyruvate + erythrose-4P => chorismate (module M00022, complete in this genome)]
1. Phosphoenolpyruvate + D-Erythrose 4-phosphate <=> 2-Dehydro-3-deoxy-D-arabino-heptonate 7-phosphate. Phosphoenolpyruvate + D-Erythrose 4-phosphate + H2O <=> 2-Dehydro-3-deoxy-D-arabino-heptonate 7-phosphate + Orthophosphate (R01826, EC 2.5.1.54). Catalysed by 3-deoxy-7-phosphoheptulonate synthase: aroG (R2866_1080).
2. 2-Dehydro-3-deoxy-D-arabino-heptonate 7-phosphate <=> 3-Dehydroquinate. 2-Dehydro-3-deoxy-D-arabino-heptonate 7-phosphate <=> 3-Dehydroquinate + Orthophosphate (R03083, EC 4.2.3.4). Catalysed by 3-dehydroquinate synthase: aroB (R2866_0380).
3. 3-Dehydroquinate <=> 3-Dehydroshikimate. 3-Dehydroquinate <=> 3-Dehydroshikimate + H2O (R03084, EC 4.2.1.10). Catalysed by 3-dehydroquinate dehydratase II: aroQ (R2866_1412).
4. 3-Dehydroshikimate <=> Shikimate. Shikimate + NADP+ <=> 3-Dehydroshikimate + NADPH + H+ (R02413, EC 1.1.1.25). Catalysed by shikimate dehydrogenase: shdL (R2866_1693), aroE (R2866_1819).
5. Shikimate <=> Shikimate 3-phosphate. ATP + Shikimate <=> ADP + Shikimate 3-phosphate (R02412, EC 2.7.1.71). Catalysed by shikimate kinase: aroK (R2866_0381).
6. Shikimate 3-phosphate <=> 5-O-(1-Carboxyvinyl)-3-phosphoshikimate. Phosphoenolpyruvate + Shikimate 3-phosphate <=> Orthophosphate + 5-O-(1-Carboxyvinyl)-3-phosphoshikimate (R03460, EC 2.5.1.19). Catalysed by 3-phosphoshikimate 1-carboxyvinyltransferase: aroA (R2866_1122).
7. 5-O-(1-Carboxyvinyl)-3-phosphoshikimate <=> Chorismate. 5-O-(1-Carboxyvinyl)-3-phosphoshikimate <=> Chorismate + Orthophosphate (R01714, EC 4.2.3.5). Catalysed by chorismate synthase: aroC (R2866_0392).

[UDP-MurNAc biosynthesis, Fru-6P => UDP-MurNAc (module M00995, complete in this genome)]
1. D-Fructose 6-phosphate <=> D-Glucosamine 6-phosphate. L-Glutamine + D-Fructose 6-phosphate <=> L-Glutamate + D-Glucosamine 6-phosphate (R00768, EC 2.6.1.16). Catalysed by glutamine---fructose-6-phosphate transaminase (isomerizing): glmS (R2866_0146).
2. D-Glucosamine 6-phosphate <=> alpha-D-Glucosamine 1-phosphate. alpha-D-Glucosamine 1-phosphate <=> D-Glucosamine 6-phosphate (R02060, EC 5.4.2.10). Catalysed by phosphoglucosamine mutase: glmM (R2866_0926).
3. alpha-D-Glucosamine 1-phosphate <=> N-Acetyl-alpha-D-glucosamine 1-phosphate. Acetyl-CoA + alpha-D-Glucosamine 1-phosphate <=> CoA + N-Acetyl-alpha-D-glucosamine 1-phosphate (R05332, EC 2.3.1.157). Catalysed by bifunctional UDP-N-acetylglucosamine pyrophosphorylase / glucosamine-1-phosphate N-acetyltransferase: glmU (R2866_1841).
4. N-Acetyl-alpha-D-glucosamine 1-phosphate <=> UDP-N-acetyl-alpha-D-glucosamine. UTP + N-Acetyl-alpha-D-glucosamine 1-phosphate <=> Diphosphate + UDP-N-acetyl-alpha-D-glucosamine (R00416, EC 2.7.7.23). Catalysed by bifunctional UDP-N-acetylglucosamine pyrophosphorylase / glucosamine-1-phosphate N-acetyltransferase: glmU.
5. UDP-N-acetyl-alpha-D-glucosamine <=> UDP-N-acetyl-3-(1-carboxyvinyl)-D-glucosamine. Phosphoenolpyruvate + UDP-N-acetyl-alpha-D-glucosamine <=> UDP-N-acetyl-3-(1-carboxyvinyl)-D-glucosamine + Orthophosphate (R00660, EC 2.5.1.7). Catalysed by UDP-N-acetylglucosamine 1-carboxyvinyltransferase: murA (R2866_1319).
6. UDP-N-acetyl-3-(1-carboxyvinyl)-D-glucosamine <=> UDP-N-acetylmuramate. UDP-N-acetylmuramate + NAD+ <=> UDP-N-acetyl-3-(1-carboxyvinyl)-D-glucosamine + NADH + H+ (R03191, EC 1.3.1.98). Catalysed by UDP-N-acetylmuramate dehydrogenase: murB (R2866_0316). Alternatively: UDP-N-acetylmuramate + NADP+ <=> UDP-N-acetyl-3-(1-carboxyvinyl)-D-glucosamine + NADPH + H+ (R03192, EC 1.3.1.98). Catalysed by UDP-N-acetylmuramate dehydrogenase: murB.

[Tryptophan biosynthesis, chorismate => tryptophan (module M00023, complete in this genome)]
1. Chorismate <=> Anthranilate. Chorismate + Ammonia <=> Anthranilate + Pyruvate + H2O (R00985, EC 4.1.3.27). Catalysed by anthranilate synthase component I: trpE (R2866_1014); anthranilate synthase component II: trpG (R2866_1013). Alternatively: Chorismate + L-Glutamine <=> Anthranilate + Pyruvate + L-Glutamate (R00986, EC 4.1.3.27). Catalysed by anthranilate synthase component I: trpE; anthranilate synthase component II: trpG.
2. Anthranilate <=> N-(5-Phospho-D-ribosyl)anthranilate. N-(5-Phospho-D-ribosyl)anthranilate + Diphosphate <=> Anthranilate + 5-Phospho-alpha-D-ribose 1-diphosphate (R01073, EC 2.4.2.18). Catalysed by anthranilate phosphoribosyltransferase: trpD (R2866_1011).
3. N-(5-Phospho-D-ribosyl)anthranilate <=> 1-(2-Carboxyphenylamino)-1-deoxy-D-ribulose 5-phosphate (R03509, EC 5.3.1.24). Catalysed by indole-3-glycerol phosphate synthase / phosphoribosylanthranilate isomerase: trpCF (R2866_1010).
4. 1-(2-Carboxyphenylamino)-1-deoxy-D-ribulose 5-phosphate <=> Indoleglycerol phosphate. 1-(2-Carboxyphenylamino)-1-deoxy-D-ribulose 5-phosphate <=> Indoleglycerol phosphate + CO2 + H2O (R03508, EC 4.1.1.48). Catalysed by indole-3-glycerol phosphate synthase / phosphoribosylanthranilate isomerase: trpCF.
5. Indoleglycerol phosphate <=> L-Tryptophan. L-Serine + Indoleglycerol phosphate <=> L-Tryptophan + D-Glyceraldehyde 3-phosphate + H2O (R02722, EC 4.2.1.20). Catalysed by tryptophan synthase alpha chain: trpA (R2866_0959); tryptophan synthase beta chain: trpB (R2866_0960).

[Pyrimidine deoxyribonucleotide biosynthesis, UDP => dTTP (module M00938, complete in this genome)]
1. UDP <=> dUDP. Reaction R02018 (nrdA, nrdB), as in step 7 of module M00053.
2. dUDP <=> dUTP. Reaction R02331 (ndk), as in step 8 of module M00053.
3. dUTP <=> dUMP. dUTP + H2O <=> dUMP + Diphosphate (R02100, EC 3.6.1.23). Catalysed by dUTP diphosphatase: dut (R2866_1427).
4. dUMP <=> dTMP. dUMP + 5,10-Methylenetetrahydrofolate <=> Dihydrofolate + dTMP (R02101, EC 2.1.1.45). Catalysed by thymidylate synthase: thyA (R2866_1478).
5. dTMP <=> dTDP. ATP + dTMP <=> ADP + dTDP (R02094, EC 2.7.4.9). Catalysed by dTMP kinase: tmk (R2866_0117).
6. dTDP <=> dTTP. ATP + dTDP <=> ADP + dTTP (R02093, EC 2.7.4.6). Catalysed by nucleoside-diphosphate kinase: ndk.

[Guanine ribonucleotide biosynthesis, IMP => GDP,GTP (module M00050, complete in this genome)]
1. IMP <=> Xanthosine 5'-phosphate. IMP + NAD+ + H2O <=> Xanthosine 5'-phosphate + NADH + H+ (R01130, EC 1.1.1.205). Catalysed by IMP dehydrogenase: guaB (R2866_0361).
2. Xanthosine 5'-phosphate <=> GMP. ATP + Xanthosine 5'-phosphate + Ammonia <=> AMP + Diphosphate + GMP (R01230, EC 6.3.5.2). Catalysed by GMP synthase (glutamine-hydrolysing): guaA (R2866_0360). Alternatively: ATP + Xanthosine 5'-phosphate + L-Glutamine + H2O <=> AMP + Diphosphate + GMP + L-Glutamate (R01231, EC 6.3.5.2). Catalysed by GMP synthase (glutamine-hydrolysing): guaA.
3. GMP <=> GDP. ATP + GMP <=> ADP + GDP (R00332, EC 2.7.4.8). Catalysed by guanylate kinase: gmk (R2866_0705).
4. GDP <=> GTP. ATP + GDP <=> ADP + GTP (R00330, EC 2.7.4.6). Catalysed by nucleoside-diphosphate kinase: ndk.

[Pyrimidine ribonucleotide biosynthesis, UMP => UDP/UTP,CDP/CTP (module M00052, complete in this genome)]
1. UMP <=> UDP. ATP + UMP <=> ADP + UDP (R00158, EC 2.7.4.22). Catalysed by uridylate kinase: pyrH (R2866_1337).
2. UDP <=> UTP. ATP + UDP <=> ADP + UTP (R00156, EC 2.7.4.6). Catalysed by nucleoside-diphosphate kinase: ndk.
3. UTP <=> CTP. ATP + UTP + Ammonia <=> ADP + Orthophosphate + CTP (R00571, EC 6.3.4.2). Catalysed by CTP synthase: pyrG (R2866_1324). Alternatively: ATP + UTP + L-Glutamine + H2O <=> ADP + Orthophosphate + CTP + L-Glutamate (R00573, EC 6.3.4.2). Catalysed by CTP synthase: pyrG.
4. CTP <=> CDP. ATP + CDP <=> ADP + CTP (R00570, EC 2.7.4.6). Catalysed by nucleoside-diphosphate kinase: ndk.

[ADP-LDmanHep biosynthesis, sedoheptulose-7P => ADP-LDmanHep (module M00064, complete in this genome)]
1. Sedoheptulose 7-phosphate <=> D-glycero-beta-D-manno-Heptose 7-phosphate (R05645, EC 5.3.1.28). Catalysed by D-sedoheptulose 7-phosphate isomerase: gmhA (R2866_1221).
2. D-glycero-beta-D-manno-Heptose 7-phosphate <=> D-glycero-beta-D-manno-Heptose 1,7-bisphosphate. ATP + D-glycero-beta-D-manno-Heptose 7-phosphate <=> ADP + D-glycero-beta-D-manno-Heptose 1,7-bisphosphate (R05646, EC 2.7.1.167). Catalysed by D-beta-D-heptose 7-phosphate kinase / D-beta-D-heptose 1-phosphate adenosyltransferase: rfaE (R2866_1061).
3. D-glycero-beta-D-manno-Heptose 1,7-bisphosphate <=> D-glycero-beta-D-manno-Heptose 1-phosphate. D-glycero-beta-D-manno-Heptose 1,7-bisphosphate + H2O <=> D-glycero-beta-D-manno-Heptose 1-phosphate + Orthophosphate (R05647, EC 3.1.3.82). Catalysed by D-glycero-D-manno-heptose 1,7-bisphosphate phosphatase: gmhB (R2866_1675).
4. D-glycero-beta-D-manno-Heptose 1-phosphate <=> ADP-D-glycero-beta-D-manno-heptose. ATP + D-glycero-beta-D-manno-Heptose 1-phosphate <=> Diphosphate + ADP-D-glycero-beta-D-manno-heptose (R05644, EC 2.7.7.70). Catalysed by D-beta-D-heptose 7-phosphate kinase / D-beta-D-heptose 1-phosphate adenosyltransferase: rfaE.
5. ADP-D-glycero-beta-D-manno-heptose <=> ADP-L-glycero-beta-D-manno-heptose (R05176, EC 5.1.3.20). Catalysed by ADP-L-glycero-D-manno-heptose 6-epimerase: rfaD (R2866_1286).

[Citrate cycle, second carbon oxidation, 2-oxoglutarate => oxaloacetate (module M00011, complete in this genome)]
1. 2-Oxoglutarate + Enzyme N6-(lipoyl)lysine => [Dihydrolipoyllysine-residue succinyltransferase] S-succinyldihydrolipoyllysine. 2-Oxoglutarate + Thiamin diphosphate <=> 3-Carboxy-1-hydroxypropyl-ThPP + CO2 (R00621, EC 1.2.4.2). Catalysed by 2-oxoglutarate dehydrogenase E1 component: sucA (R2866_0792). Then: 3-Carboxy-1-hydroxypropyl-ThPP + Enzyme N6-(lipoyl)lysine <=> [Dihydrolipoyllysine-residue succinyltransferase] S-succinyldihydrolipoyllysine + Thiamin diphosphate (R03316, EC 1.2.4.2). Catalysed by 2-oxoglutarate dehydrogenase E1 component: sucA. Alternatively: 2-Oxoglutarate + Enzyme N6-(lipoyl)lysine <=> [Dihydrolipoyllysine-residue succinyltransferase] S-succinyldihydrolipoyllysine + CO2 (R01700, EC 1.2.4.2). Catalysed by 2-oxoglutarate dehydrogenase E1 component: sucA.
2. [Dihydrolipoyllysine-residue succinyltransferase] S-succinyldihydrolipoyllysine => Succinyl-CoA + Enzyme N6-(dihydrolipoyl)lysine. Succinyl-CoA + Enzyme N6-(dihydrolipoyl)lysine <=> CoA + [Dihydrolipoyllysine-residue succinyltransferase] S-succinyldihydrolipoyllysine (R02570, EC 2.3.1.61). Catalysed by 2-oxoglutarate dehydrogenase E2 component (dihydrolipoamide succinyltransferase): sucB (R2866_0793).
3. Enzyme N6-(dihydrolipoyl)lysine <=> Enzyme N6-(lipoyl)lysine. Enzyme N6-(dihydrolipoyl)lysine + NAD+ <=> Enzyme N6-(lipoyl)lysine + NADH + H+ (R07618, EC 1.8.1.4). Catalysed by dihydrolipoyl dehydrogenase: lpdA (R2866_0820).
4. Succinyl-CoA <=> Succinate. ATP + Succinate + CoA <=> ADP + Orthophosphate + Succinyl-CoA (R00405, EC 6.2.1.5). Catalysed by succinyl-CoA synthetase alpha subunit: sucD (R2866_1206); succinyl-CoA synthetase beta subunit: sucC (R2866_1207).
5. Succinate <=> Fumarate. Quinone + Succinate <=> Hydroquinone + Fumarate (R02164, EC 1.3.5.1). Catalysed by succinate dehydrogenase flavoprotein subunit: frdA (R2866_1558); succinate dehydrogenase iron-sulfur subunit: frdB (R2866_1559); succinate dehydrogenase subunit C: frdC (R2866_1560); succinate dehydrogenase subunit D: frdD (R2866_1561).
6. Fumarate <=> (S)-Malate. (S)-Malate <=> Fumarate + H2O (R01082, EC 4.2.1.2). Catalysed by fumarate hydratase, class II: fumC (R2866_1004).
7. (S)-Malate <=> Oxaloacetate. (S)-Malate + NAD+ <=> Oxaloacetate + NADH + H+ (R00342, EC 1.1.1.37). Catalysed by malate dehydrogenase: mdh (R2866_1193).

[Coenzyme A biosynthesis, pantothenate => CoA (module M00120, complete in this genome)]
1. Pantothenate <=> D-4'-Phosphopantothenate. ATP + Pantothenate <=> ADP + D-4'-Phosphopantothenate (R03018, EC 2.7.1.33). Catalysed by type I pantothenate kinase: coaA (R2866_1856).
2. D-4'-Phosphopantothenate <=> (R)-4'-Phosphopantothenoyl-L-cysteine. CTP + D-4'-Phosphopantothenate + L-Cysteine <=> CMP + Diphosphate + (R)-4'-Phosphopantothenoyl-L-cysteine (R04231, EC 6.3.2.5). Catalysed by phosphopantothenoylcysteine decarboxylase / phosphopantothenate---cysteine ligase: dfp (R2866_1428).
3. (R)-4'-Phosphopantothenoyl-L-cysteine <=> Pantetheine 4'-phosphate. (R)-4'-Phosphopantothenoyl-L-cysteine <=> Pantetheine 4'-phosphate + CO2 (R03269, EC 4.1.1.36). Catalysed by phosphopantothenoylcysteine decarboxylase / phosphopantothenate---cysteine ligase: dfp.
4. Pantetheine 4'-phosphate <=> Dephospho-CoA. ATP + Pantetheine 4'-phosphate <=> Diphosphate + Dephospho-CoA (R03035, EC 2.7.7.3). Catalysed by pantetheine-phosphate adenylyltransferase: coaD (R2866_1824).
5. Dephospho-CoA <=> CoA. ATP + Dephospho-CoA <=> ADP + CoA (R00130, EC 2.7.1.24). Catalysed by dephospho-CoA kinase: coaE (R2866_1492).

[Biotin biosynthesis, pimeloyl-ACP/CoA => biotin (module M00123, complete in this genome)]
1. Pimeloyl-[acyl-carrier protein] <=> 8-Amino-7-oxononanoate. Pimeloyl-[acyl-carrier protein] + L-Alanine <=> 8-Amino-7-oxononanoate + Acyl-carrier protein + CO2 (R10124, EC 2.3.1.47). Catalysed by 8-amino-7-oxononanoate synthase: bioF (R2866_1086).
2. New starting compound: Pimeloyl-CoA <=> 8-Amino-7-oxononanoate. Pimeloyl-CoA + L-Alanine <=> 8-Amino-7-oxononanoate + CoA + CO2 (R03210, EC 2.3.1.47). Catalysed by 8-amino-7-oxononanoate synthase: bioF.
3. 8-Amino-7-oxononanoate <=> 7,8-Diaminononanoate. S-Adenosyl-L-methionine + 8-Amino-7-oxononanoate <=> S-Adenosyl-4-methylthio-2-oxobutanoate + 7,8-Diaminononanoate (R03231, EC 2.6.1.62). Catalysed by adenosylmethionine---8-amino-7-oxononanoate aminotransferase: bioA (R2866_1087).
4. 7,8-Diaminononanoate <=> Dethiobiotin. ATP + 7,8-Diaminononanoate + CO2 <=> ADP + Orthophosphate + Dethiobiotin (R03182, EC 6.3.3.3). Catalysed by dethiobiotin synthetase: ynfK (R2866_0943), bioD-2 (R2866_1083).
5. Dethiobiotin <=> Biotin. Dethiobiotin + Sulfur donor + 2 S-Adenosyl-L-methionine + 2 e- + 2 H+ <=> Biotin + 2 L-Methionine + 2 5'-Deoxyadenosine (R01078, EC 2.8.1.6). Catalysed by biotin synthase: bioB (R2866_1365).

[Molybdenum cofactor biosynthesis, GTP => molybdenum cofactor (module M00880, complete in this genome)]
1. GTP <=> (8S)-3',8-Cyclo-7,8-dihydroguanosine 5'-triphosphate. GTP + S-Adenosyl-L-methionine + Reduced acceptor <=> (8S)-3',8-Cyclo-7,8-dihydroguanosine 5'-triphosphate + 5'-Deoxyadenosine + L-Methionine + Acceptor (R09394, EC 4.1.99.22). Catalysed by GTP 3',8-cyclase: moaA (R2866_0780).
2. (8S)-3',8-Cyclo-7,8-dihydroguanosine 5'-triphosphate <=> Precursor Z. (8S)-3',8-Cyclo-7,8-dihydroguanosine 5'-triphosphate + H2O <=> Precursor Z + Diphosphate (R11372, EC 4.6.1.17). Catalysed by cyclic pyranopterin monophosphate synthase: moaC (R2866_0781).
3. Precursor Z <=> Molybdopterin. Precursor Z + 2 Thiocarboxy-[sulfur-carrier protein] <=> Molybdopterin + 2 Sulfur-carrier protein (R09395, EC 2.8.1.12). Catalysed by molybdopterin synthase catalytic subunit: moaE (R2866_0783).
4. Molybdopterin <=> Adenylated molybdopterin. ATP + Molybdopterin <=> Diphosphate + Adenylated molybdopterin (R09726, EC 2.7.7.75). Catalysed by molybdopterin adenylyltransferase: mog (R2866_0237).
5. Adenylated molybdopterin <=> Molybdoenzyme molybdenum cofactor. Adenylated molybdopterin + Molybdate <=> Molybdoenzyme molybdenum cofactor + AMP + H2O (R09735, EC 2.10.1.1). Catalysed by molybdopterin molybdotransferase: moeA (R2866_0940).

[Adenine ribonucleotide biosynthesis, IMP => ADP,ATP (module M00049, complete in this genome)]
1. IMP <=> N6-(1,2-Dicarboxyethyl)-AMP. GTP + IMP + L-Aspartate <=> GDP + Orthophosphate + N6-(1,2-Dicarboxyethyl)-AMP (R01135, EC 6.3.4.4). Catalysed by adenylosuccinate synthase: purA (R2866_1172).
2. N6-(1,2-Dicarboxyethyl)-AMP <=> AMP. N6-(1,2-Dicarboxyethyl)-AMP <=> Fumarate + AMP (R01083, EC 4.3.2.2). Catalysed by adenylosuccinate lyase: purB.
3. AMP <=> ADP. ATP + AMP <=> 2 ADP (R00127, EC 2.7.4.3). Catalysed by adenylate kinase: adk (R2866_0224).
4. ADP <=> ATP. ATP + NDP <=> ADP + Nucleoside triphosphate (R00331, EC 2.7.4.6). Catalysed by nucleoside-diphosphate kinase: ndk.

[CMP-KDO biosynthesis, ribulose-5P => CMP-KDO (module M00063, complete in this genome)]
1. D-Ribulose 5-phosphate <=> D-Arabinose 5-phosphate. D-Arabinose 5-phosphate <=> D-Ribulose 5-phosphate (R01530, EC 5.3.1.13). Catalysed by arabinose-5-phosphate isomerase: kpsF (R2866_0777).
2. D-Arabinose 5-phosphate <=> 3-Deoxy-D-manno-octulosonate 8-phosphate. 3-Deoxy-D-manno-octulosonate 8-phosphate + Orthophosphate <=> Phosphoenolpyruvate + D-Arabinose 5-phosphate + H2O (R03254, EC 2.5.1.55). Catalysed by 2-dehydro-3-deoxyphosphooctonate aldolase (KDO 8-P synthase): kdsA (R2866_1090).
3. 3-Deoxy-D-manno-octulosonate 8-phosphate <=> 3-Deoxy-D-manno-octulosonate. 3-Deoxy-D-manno-octulosonate 8-phosphate + H2O <=> 3-Deoxy-D-manno-octulosonate + Orthophosphate (R03350, EC 3.1.3.45). Catalysed by 3-deoxy-D-manno-octulosonate 8-phosphate phosphatase (KDO 8-P phosphatase): kdsC (R2866_0776).
4. 3-Deoxy-D-manno-octulosonate <=> CMP-3-deoxy-D-manno-octulosonate. CTP + 3-Deoxy-D-manno-octulosonate <=> Diphosphate + CMP-3-deoxy-D-manno-octulosonate (R03351, EC 2.7.7.38). Catalysed by 3-deoxy-manno-octulosonate cytidylyltransferase (CMP-KDO synthetase): kdsB (R2866_0646).

[Galactose degradation, Leloir pathway, galactose => alpha-D-glucose-1P (module M00632, complete in this genome)]
1. D-Galactose <=> alpha-D-Galactose (R10619, EC 5.1.3.3). Catalysed by aldose 1-epimerase: galM (R2866_1575).
2. alpha-D-Galactose <=> alpha-D-Galactose 1-phosphate. ATP + alpha-D-Galactose <=> ADP + alpha-D-Galactose 1-phosphate (R01092, EC 2.7.1.6). Catalysed by galactokinase: galK (R2866_1574).
3. alpha-D-Galactose 1-phosphate + UDP-glucose <=> UDP-alpha-D-galactose + D-Glucose 1-phosphate. UDP-glucose + alpha-D-Galactose 1-phosphate <=> D-Glucose 1-phosphate + UDP-alpha-D-galactose (R00955, EC 2.7.7.12). Catalysed by UDPglucose--hexose-1-phosphate uridylyltransferase: galT (R2866_1573).
4. UDP-alpha-D-galactose <=> UDP-glucose. UDP-glucose <=> UDP-alpha-D-galactose (R00291, EC 5.1.3.2). Catalysed by UDP-glucose 4-epimerase: galE (R2866_0222).

[Leucine biosynthesis, 2-oxoisovalerate => 2-oxoisocaproate (module M00432, complete in this genome)]
1. 3-Methyl-2-oxobutanoic acid + Acetyl-CoA <=> alpha-Isopropylmalate. alpha-Isopropylmalate + CoA <=> Acetyl-CoA + 3-Methyl-2-oxobutanoic acid + H2O (R01213, EC 2.3.3.13). Catalysed by 2-isopropylmalate synthase: leuA (R2866_1397).
2. alpha-Isopropylmalate => (2R,3S)-3-Isopropylmalate. alpha-Isopropylmalate <=> 2-Isopropylmaleate + H2O (R03968, EC 4.2.1.33). Catalysed by 3-isopropylmalate/(R)-2-methylmalate dehydratase large subunit: leuC (R2866_1395); 3-isopropylmalate/(R)-2-methylmalate dehydratase small subunit: leuD (R2866_1394). Then: (2R,3S)-3-Isopropylmalate <=> 2-Isopropylmaleate + H2O (R04001, EC 4.2.1.33). Catalysed by 3-isopropylmalate/(R)-2-methylmalate dehydratase large subunit: leuC; 3-isopropylmalate/(R)-2-methylmalate dehydratase small subunit: leuD.
3. (2R,3S)-3-Isopropylmalate <=> 4-Methyl-2-oxopentanoate. (2R,3S)-3-Isopropylmalate + NAD+ <=> (2S)-2-Isopropyl-3-oxosuccinate + NADH + H+ (R04426, EC 1.1.1.85). Catalysed by 3-isopropylmalate dehydrogenase: leuB (R2866_1396). Then: 4-Methyl-2-oxopentanoate + CO2 <=> (2S)-2-Isopropyl-3-oxosuccinate (R01652). Non-enzymatic.

[Fatty acid biosynthesis, initiation (module M00082, complete in this genome)]
1. Acetyl-CoA <=> Malonyl-CoA. ATP + Acetyl-CoA + HCO3- <=> ADP + Orthophosphate + Malonyl-CoA (R00742, EC 6.4.1.2). Catalysed by acetyl-CoA carboxylase, biotin carboxylase subunit: accC (R2866_1410); acetyl-CoA carboxylase carboxyl transferase subunit alpha: accA (R2866_0167); acetyl-CoA carboxylase carboxyl transferase subunit beta: accD (R2866_0847); acetyl-CoA carboxylase biotin carboxyl carrier protein: accB (R2866_1411).
2. Malonyl-CoA <=> Malonyl-[acyl-carrier protein]. Malonyl-CoA + Acyl-carrier protein <=> CoA + Malonyl-[acyl-carrier protein] (R01626, EC 2.3.1.39). Catalysed by [acyl-carrier-protein] S-malonyltransferase: fabD (R2866_0431).
3. From the substrate of step 1: Acetyl-CoA <=> Acetyl-[acyl-carrier protein]. Reaction R01624. No gene is listed for this step.
4. Acetyl-[acyl-carrier protein] + Malonyl-[acyl-carrier protein] <=> Acetoacetyl-[acp]. Reaction R04355 (fabB), as in step 1 of module M00083.
  Alternative to steps 3-4: Acetyl-CoA + Malonyl-[acyl-carrier protein] <=> Acetoacetyl-[acp]. Acetyl-CoA + Malonyl-[acyl-carrier protein] <=> Acetoacetyl-[acp] + CoA + CO2 (R10707, EC 2.3.1.180). Catalysed by 3-oxoacyl-[acyl-carrier-protein] synthase III: fabH (R2866_0430).

[Glycogen biosynthesis, glucose-1P => glycogen/starch (module M00854, complete in this genome)]
1. D-Glucose 1-phosphate <=> UDP-glucose. UTP + D-Glucose 1-phosphate <=> Diphosphate + UDP-glucose (R00289, EC 2.7.7.9). Catalysed by UTP--glucose-1-phosphate uridylyltransferase: galU (R2866_1581).
2. UDP-glucose <=> Amylose. Reaction R00292. No gene is listed for this step.
3. From the substrate of step 1: D-Glucose 1-phosphate <=> ADP-glucose. ATP + D-Glucose 1-phosphate <=> Diphosphate + ADP-glucose (R00948, EC 2.7.7.27). Catalysed by glucose-1-phosphate adenylyltransferase: glgC (R2866_1043).
4. ADP-glucose <=> Amylose. ADP-glucose + Amylose <=> ADP + Amylose (R02421, EC 2.4.1.21). Catalysed by starch synthase: glgA (R2866_1042).
5. Amylose <=> Starch (R02110, EC 2.4.1.18). Catalysed by 1,4-alpha-glucan branching enzyme: glgB (R2866_1045).

[Lipoic acid biosynthesis, plants and bacteria, octanoyl-ACP => dihydrolipoyl-E2/H (module M00881, complete in this genome)]
1. Octanoyl-[acp] <=> [Lipoyl-carrier protein E2]-N6-octanoyl-L-lysine. Octanoyl-[acp] + Lipoyl-carrier protein E2 <=> [Lipoyl-carrier protein E2]-N6-octanoyl-L-lysine + Acyl-carrier protein (R12427, EC 2.3.1.181). Catalysed by lipoyl(octanoyl) transferase: lipB (R2866_0678).
2. [Lipoyl-carrier protein E2]-N6-octanoyl-L-lysine <=> Enzyme N6-(dihydrolipoyl)lysine. [Lipoyl-carrier protein E2]-N6-octanoyl-L-lysine + [Fe-S] cluster scaffold protein carrying a [4Fe-4S]2+ cluster + 2 S-Adenosyl-L-methionine + 2 Reduced [2Fe-2S] ferredoxin + 8 H+ <=> Enzyme N6-(dihydrolipoyl)lysine + [Fe-S] cluster scaffold protein + 2 Hydrogen sulfide + 4 Fe2+ + 2 L-Methionine + 2 5'-Deoxyadenosine + 2 Oxidized [2Fe-2S] ferredoxin (R12423, EC 2.8.1.8). Catalysed by lipoyl synthase: lipA (R2866_0679).
3. From the substrate of step 1: Octanoyl-[acp] <=> [Glycine cleavage system H]-N6-octanoyl-L-lysine. Octanoyl-[acp] + Glycine cleavage system H <=> [Glycine cleavage system H]-N6-octanoyl-L-lysine + Acyl-carrier protein (R12428, EC 2.3.1.181). Catalysed by lipoyl(octanoyl) transferase: lipB.
4. [Glycine cleavage system H]-N6-octanoyl-L-lysine <=> Dihydrolipoylprotein. [Glycine cleavage system H]-N6-octanoyl-L-lysine + [Fe-S] cluster scaffold protein carrying a [4Fe-4S]2+ cluster + 2 S-Adenosyl-L-methionine + 2 Reduced [2Fe-2S] ferredoxin + 8 H+ <=> Dihydrolipoylprotein + [Fe-S] cluster scaffold protein + 2 Hydrogen sulfide + 4 Fe2+ + 2 L-Methionine + 2 5'-Deoxyadenosine + 2 Oxidized [2Fe-2S] ferredoxin (R12424, EC 2.8.1.8). Catalysed by lipoyl synthase: lipA.

[Thiamine salvage pathway, HMP/HET => TMP (module M00899, complete in this genome)]
1. 5-(2-Hydroxyethyl)-4-methylthiazole <=> 4-Methyl-5-(2-phosphooxyethyl)thiazole. ATP + 5-(2-Hydroxyethyl)-4-methylthiazole <=> ADP + 4-Methyl-5-(2-phosphooxyethyl)thiazole (R04448, EC 2.7.1.50). Catalysed by hydroxyethylthiazole kinase: thiM (R2866_0158).
2. New starting compound: 4-Amino-5-hydroxymethyl-2-methylpyrimidine <=> 4-Amino-2-methyl-5-(phosphooxymethyl)pyrimidine. ATP + 4-Amino-5-hydroxymethyl-2-methylpyrimidine <=> ADP + 4-Amino-2-methyl-5-(phosphooxymethyl)pyrimidine (R03471, EC 2.7.1.49). Catalysed by hydroxymethylpyrimidine/phosphomethylpyrimidine kinase: thiD (R2866_0157).
3. 4-Amino-2-methyl-5-(phosphooxymethyl)pyrimidine <=> 4-Amino-5-hydroxymethyl-2-methylpyrimidine diphosphate. ATP + 4-Amino-2-methyl-5-(phosphooxymethyl)pyrimidine <=> ADP + 4-Amino-5-hydroxymethyl-2-methylpyrimidine diphosphate (R04509, EC 2.7.4.7). Catalysed by hydroxymethylpyrimidine/phosphomethylpyrimidine kinase: thiD.
4. 4-Amino-5-hydroxymethyl-2-methylpyrimidine diphosphate + 4-Methyl-5-(2-phosphooxyethyl)thiazole <=> Thiamin monophosphate. 4-Amino-5-hydroxymethyl-2-methylpyrimidine diphosphate + 4-Methyl-5-(2-phosphooxyethyl)thiazole <=> Diphosphate + Thiamin monophosphate (R03223, EC 2.5.1.3). Catalysed by thiamine-phosphate pyrophosphorylase: thiE (R2866_0156).

[Serine biosynthesis, glycerate-3P => serine (module M00020, complete in this genome)]
1. 3-Phospho-D-glycerate <=> 3-Phosphonooxypyruvate. 3-Phospho-D-glycerate + NAD+ <=> 3-Phosphonooxypyruvate + NADH + H+ (R01513, EC 1.1.1.95). Catalysed by D-3-phosphoglycerate dehydrogenase / 2-oxoglutarate reductase: serA (R2866_0108).
2. 3-Phosphonooxypyruvate <=> O-Phospho-L-serine. O-Phospho-L-serine + 2-Oxoglutarate <=> 3-Phosphonooxypyruvate + L-Glutamate (R04173, EC 2.6.1.52). Catalysed by phosphoserine aminotransferase: serC (R2866_1234).
3. O-Phospho-L-serine <=> L-Serine. O-Phospho-L-serine + H2O <=> L-Serine + Orthophosphate (R00582, EC 3.1.3.3). Catalysed by phosphoserine phosphatase: serB (R2866_1363).

[Proline biosynthesis, glutamate => proline (module M00015, complete in this genome)]
1. L-Glutamate <=> L-Glutamyl 5-phosphate. ATP + L-Glutamate <=> ADP + L-Glutamyl 5-phosphate (R00239, EC 2.7.2.11). Catalysed by glutamate 5-kinase: proB (R2866_1482).
2. L-Glutamyl 5-phosphate <=> L-Glutamate 5-semialdehyde. L-Glutamate 5-semialdehyde + Orthophosphate + NADP+ <=> L-Glutamyl 5-phosphate + NADPH + H+ (R03313, EC 1.2.1.41). Catalysed by glutamate-5-semialdehyde dehydrogenase: proA (R2866_0827).
3. L-Glutamate 5-semialdehyde <=> (S)-1-Pyrroline-5-carboxylate. L-Glutamate 5-semialdehyde <=> (S)-1-Pyrroline-5-carboxylate + H2O (R03314). Non-enzymatic.
